Terpenoid backbone biosynthesis in Burkholderia multivorans
Subsystem of 87883.148 (emmamglass/ProbioticsAndWomensHealth), a genome-scale metabolic model of Burkholderia multivorans. It holds 11 reactions and 13 genes.
The model file names no subsystems; reactions are grouped by the subsystem or pathway that their identifiers have in BiGG, VMH, KEGG or MetaCyc, so a group may be only a fragment of its pathway.
Gene identifiers with a prefix, such as azz:DEW08_08080, appear to be sequence matches in KEGG and can belong to other species.

1. (E)-4-hydroxy-3-methylbut-2-en-1-yl-diphosphate:oxidized ferredoxin (rxn32619_c), EC 1.17.7.1
   2-C-methyl-D-erythritol2-4-cyclodiphosphate + 2 H+ + 2 Reducedferredoxin <-> H2O + 1-Hydroxy-2-methyl-2-butenyl 4-diphosphate + 2 Oxidizedferredoxin  (cytosol)
   Genes: azz:DEW08_08080 or bmj:BMULJ_01780

2. (E)-4-hydroxy-3-methylbut-2-en-1-yl diphosphate reductase (rxn26481_c), EC 1.17.1.2
   1-Hydroxy-2-methyl-2-butenyl 4-diphosphate + NADH + H+ -> H2O + NAD + DMAPP  (cytosol)
   Genes: bmj:BMULJ_02464 or mtho:MOTHE_c13140 or bmu:Bmul_3253

3. (2E,6E)-farnesyl diphosphate synthetase (rxn38135_c), EC 2.5.1.1
   DMAPP + Isopentenyldiphosphate -> PPi + H+ + Geranyldiphosphate  (cytosol)
   Genes: bmu:Bmul_4821

4. (2E,6E)-farnesyl diphosphate synthase (rxn38104_c), EC 2.5.1.10
   Isopentenyldiphosphate + Geranyldiphosphate -> Farnesyldiphosphate + PPi + H+  (cytosol)
   Genes: bmu:Bmul_4821

5. (2E,6E)-Farnesyl-Diphosphate:Isopentenyl-Diphosphate Farnesyltranstransferase (Adding 5 Isopentenyl Units) (rxn09037_c), EC 2.5.1.90
   5 Isopentenyldiphosphate + Farnesyldiphosphate -> 5 PPi + 5 H+ + Farnesylfarnesylgeraniol  (cytosol)
   Genes: bmj:BMULJ_00434

6. (E)-4-hydroxy-3-methylbut-2-en-1-yl diphosphate reductase (rxn19956_c), EC 1.17.1.2
   NADPH + H+ + 1-Hydroxy-2-methyl-2-butenyl 4-diphosphate -> H2O + NADP + Isopentenyldiphosphate  (cytosol)
   Genes: bmj:BMULJ_02464 or mtho:MOTHE_c13140 or bmu:Bmul_3253

7. Di-Trans,Poly-Cis-Decaprenyl-Diphosphate:Isopentenyl-Diphosphate (rxn32376_c), EC 2.5.1.31
   trans,trans,cis-Geranylgeranyl diphosphate + 7 Isopentenyldiphosphate -> 7 PPi + 7 H+ + Bactoprenyl diphosphate  (cytosol)
   Genes: bmj:BMULJ_01986

8. 1-Deoxy-D-xylulose-5-phosphate isomeroreductase (rxn19646_c), EC 1.1.1.267
   2-C-methyl-D-erythritol4-phosphate + NADP <-> NADPH + H+ + 1-deoxy-D-xylulose5-phosphate  (cytosol)
   Genes: bmj:BMULJ_01984

9. 2-C-methyl-D-erythritol 2,4-cyclodiphosphate synthase (rxn28646_c), EC 4.6.1.12
   CMP + 2-C-methyl-D-erythritol2-4-cyclodiphosphate -> 2-phospho-4--cytidine5-diphospho-2-C-methyl-D-erythritol  (cytosol)
   Genes: bmul:NP80_2007

10. Cdp-Me Kinase (rxn27525_c), EC 2.7.1.148
   4--cytidine5-diphospho-2-C-methyl-D-erythritol + ATP <-> ADP + H+ + 2-phospho-4--cytidine5-diphospho-2-C-methyl-D-erythritol  (cytosol)
   Genes: bmul:NP80_2917 or rgl:CS053_13765

11. (R)-Mevalonate:NADP+ oxidoreductase (CoA acylating) (rxn37871_c), EC 1.1.1.34
   Mevalonic acid + 2 NADP + CoA <-> 2 NADPH + 2 H+ + HMG-CoA  (cytosol)
   Genes: mvs:MVIS_1670

Genes: bmu:Bmul_4821, bmj:BMULJ_02464, mtho:MOTHE_c13140, bmu:Bmul_3253, azz:DEW08_08080, bmj:BMULJ_01780, bmj:BMULJ_00434, bmj:BMULJ_01986, bmj:BMULJ_01984, bmul:NP80_2007, bmul:NP80_2917, rgl:CS053_13765, mvs:MVIS_1670